Organism: Bos taurus
Category: Metabolite Pathway / Metabolic
Propagated by homology from SMP0033976

## Reactions
1. NADH + Dihydroxyacetone phosphate + Hydrogen Ion => NAD + Glycerol 3-phosphate; enzyme: Glycerol-3-phosphate dehydrogenase [NAD(+)], cytoplasmic (GPD1)
2. Eicosanoyl-CoA + Glycerol 3-phosphate => Coenzyme A + LPA(20:0/0:0); enzyme: Dihydroxyacetone phosphate acyltransferase (GNPAT)
3. Transport: LPA(20:0/0:0) [Mitochondrial Outer Membrane] => LPA(20:0/0:0) [Endoplasmic Reticulum Membrane]
4. LPA(20:0/0:0) + Anteisopentadecanoyl-CoA => Coenzyme A + PA(20:0/a-15:0); enzyme: 1-acyl-sn-glycerol-3-phosphate acyltransferase alpha (AGPAT1)
5. PA(20:0/a-15:0) + Water => Phosphate + DG(20:0/a-15:0/0:0); enzyme: Lipin 1 (LPIN1)
6. Isoheptadecanoyl-CoA + DG(20:0/a-15:0/0:0) => Coenzyme A + TG(20:0/a-15:0/i-17:0); enzyme: Diacylglycerol O-acyltransferase 1 (DGAT1)

## Linked pathways
Glycolysis via Dihydroxyacetone phosphate

## Proteins
Glycerol-3-phosphate dehydrogenase [NAD(+)], cytoplasmic (GPD1, Q5EA88); Dihydroxyacetone phosphate acyltransferase (GNPAT, A4IF87); Lipin 1 (LPIN1, E1BPE8); Diacylglycerol O-acyltransferase 1 (DGAT1, Q8MK44); 1-acyl-sn-glycerol-3-phosphate acyltransferase alpha (AGPAT1, Q95JH2)

## Metabolites
Anteisopentadecanoyl-CoA; Coenzyme A; DG(20:0/a-15:0/0:0); Dihydroxyacetone phosphate; Eicosanoyl-CoA; Glycerol 3-phosphate; Hydrogen Ion; Isoheptadecanoyl-CoA; LPA(20:0/0:0); NAD; NADH; PA(20:0/a-15:0); Phosphate; TG(20:0/a-15:0/i-17:0); Water

## Description
A triglyceride (TG, triacylglycerol, TAG, or triacylglyceride) is an ester derived from glycerol and three fatty acids. Triglycerides are the main constituents of body fat in humans and other animals, as well as vegetable fat. They are also present in the blood to enable the bidirectional transference of adipose fat and blood glucose from the liver, and are a major component of human skin oils (Wikipedia). De novo biosynthesis of triglycerides is also known as the phosphatidic acid pathway, and it is mainly associated with the liver and adipose tissue. All membrane-localized enzymes are coloured dark green in the image. First, dihydroxyacetone phosphate (or glycerone phosphate) from glycolysis is used by the cytosolic enzyme glycerol-3-phosphate dehydrogenase [NAD(+)] to synthesize sn-glycerol 3-phosphate. Second, the mitochondrial outer membrane enzyme glycerol-3-phosphate acyltransferase esterifies an acyl-group to the sn-1 position of sn-glycerol 3-phosphate to form 1-acyl-sn-glycerol 3-phosphate (lysophosphatidic acid or LPA). The next three steps are localized to the endoplasmic reticulum membrane. The enzyme 1-acyl-sn-glycerol-3-phosphate acyltransferase converts LPA into phosphatidic acid (1,2-diacyl-sn-glycerol 3-phosphate) by esterifying an acyl-group to the sn-2 position of the glycerol backbone. Next, magnesium-dependent phosphatidate phosphatase catalyzes the conversion of phosphatidic acid into diacylglycerol. Last, the enzyme diacylglycerol O-acyltransferase synthesizes triacylglycerol from diacylglycerol and a fatty acyl-CoA.

## References
PMID 8944226, PMID 16305752, PMID 11860120, PMID 19393038, PMID 11827942, PMID 12077321

Pathway: De Novo Triacylglycerol Biosynthesis TG(20:0/a-15:0/i-17:0) (SMP0109308, PW110351)